370_genome (pavan-kumar-s/community_modelling): reductive acetyl coenzyme A pathway I (homoacetogenic bacteria)
Organism: an organism or community that the file does not name
3 reactions and 2 genes.

reaction | equation | compartment | EC | gene rule | PMID
rxn00690_c0: Formate:tetrahydrofolate ligase (ADP-forming) | ATP + Formate + Tetrahydrofolate => ADP + Phosphate + 10-Formyltetrahydrofolate | cytosol | 6.3.4.3 | NODE_3_248275_246761 | -
rxn01211_c0: 5,10-Methenyltetrahydrofolate 5-hydrolase(decyclizing) | H2O + 5-10-Methenyltetrahydrofolate <=> H+ + 10-Formyltetrahydrofolate | cytosol | 3.5.4.9 | NODE_1_348089_348964 | -
rxn00907_c0: 5,10-methylenetetrahydrofolate:NADP+ oxidoreductase | NADP + 5-10-Methylenetetrahydrofolate <=> NADPH + 5-10-Methenyltetrahydrofolate | cytosol | 1.5.1.5 | NODE_1_348089_348964 | -

Genes: NODE_3_248275_246761, NODE_1_348089_348964